Cell wall biosynthesis in Marvinbryantia formatexigens
Subsystem of Marvinbryantia_formatexigens_I_52_DSM_14469 (opencobra/cobratoolbox), a genome-scale metabolic model of Marvinbryantia formatexigens. It holds 27 reactions and 25 genes.

1. N-acetylmuramoyl-L-alanine amidase, EC 3.5.1.28
   N-Acetyl-D-muramoyl-L-alanine + H2O -> N-Acetyl-D-muramoate + L-alanine  (cytosol)
   Genes: 478749.5.peg.2270

2. UDP-N-acetylmuramoyl-L-alanine synthetase, EC 6.3.2.8
   L-alanine + ATP + UDP-N-acetylmuramate -> ADP + H+ + phosphate + UDP-N-acetylmuramoyl-L-alanine  (cytosol)
   Genes: 478749.5.peg.255

3. UDP-N-acetylmuramoyl-L-alanyl-D-glutamate synthetase, EC 6.3.2.9
   ATP + D-Glutamate + UDP-N-acetylmuramoyl-L-alanine -> ADP + H+ + phosphate + UDP-N-acetylmuramoyl-L-alanyl-D-glutamate  (cytosol)
   Genes: 478749.5.peg.2581

4. UDP-N-acetylmuramoyl-L-alanyl-D-glutamyl-meso-2,6-diaminopimelate synthetase, EC 6.3.2.13
   meso-2,6-Diaminoheptanedioate + ATP + UDP-N-acetylmuramoyl-L-alanyl-D-glutamate -> ADP + H+ + phosphate + UDP-N-acetylmuramoyl-L-alanyl-D-gamma-glutamyl-meso-2,6-diaminopimelate  (cytosol)
   Genes: 478749.5.peg.2556 or 478749.5.peg.854

5. UDP-N-acetylmuramoyl-L-alanyl-D-glutamyl-meso-2,6-diaminopimeloyl-D-alanyl-D-alanine synthetase, EC 6.3.2.10
   D-Alanyl-D-alanine + ATP + UDP-N-acetylmuramoyl-L-alanyl-D-gamma-glutamyl-meso-2,6-diaminopimelate -> ADP + H+ + phosphate + UDP-N-acetylmuramoyl-L-alanyl-D-glutamyl-meso-2,6-diaminopimeloyl-D-alanyl-D-alanine  (cytosol)
   Genes: 478749.5.peg.3395

6. phospho-N-acetylmuramoyl-pentapeptide-transferase (meso-2,6-diaminopimelate), EC 2.7.8.13
   Undecaprenyl phosphate + UDP-N-acetylmuramoyl-L-alanyl-D-glutamyl-meso-2,6-diaminopimeloyl-D-alanyl-D-alanine -> Undecaprenyl-diphospho-N-acetylmuramoyl-L-alanyl-D-glutamyl-meso-2,6-diaminopimeloyl-D-alanyl-D-alanine + UMP  (cytosol)
   Genes: 478749.5.peg.2580

7. UDP-N-acetylglucosamine-N-acetylmuramyl-(pentapeptide)pyrophosphoryl-undecaprenol N-acetylglucosamine transferase, EC 2.4.1.227
   UDP-N-acetyl-alpha-D-glucosamine(2-) + Undecaprenyl-diphospho-N-acetylmuramoyl-L-alanyl-D-glutamyl-meso-2,6-diaminopimeloyl-D-alanyl-D-alanine -> H+ + Undecaprenyl-diphospho-N-acetylmuramoyl-(N-acetylglucosamine)-L-ala-D-glu-meso-2,6-diaminopimeloyl-D-ala-D-ala + UDP  (cytosol)
   Genes: 478749.5.peg.2913

8. glutamine synthetase (uaagmda), EC 6.3.1.2
   ATP + Ammonium + Undecaprenyl-diphospho-N-acetylmuramoyl-(N-acetylglucosamine)-L-ala-D-glu-meso-2,6-diaminopimeloyl-D-ala-D-ala -> ADP + H+ + phosphate + Undecaprenyl-diphospho-N-acetylmuramoyl-(N-acetylglucosamine)-L-alanyl-D-glutaminyl-meso-2,6-diaminopimeloyl-D-alanyl-D-alanine  (cytosol)
   Genes: 478749.5.peg.2846

9. Peptidoglycan subunit synthesis
   Peptidoglycan polymer (n-1 subunits) + H+ + Undecaprenyl-diphospho-N-acetylmuramoyl-(N-acetylglucosamine)-L-ala-D-glu-meso-2,6-diaminopimeloyl-D-ala-D-ala -> Peptidoglycan polymer (n subunits) + CO2 + Undecaprenyl diphosphate  (cytosol)
   Genes: 478749.5.peg.2593 or 478749.5.peg.878

10. undecaprenyl-diphosphatase
   H2O + Undecaprenyl diphosphate -> H+ + phosphate + Undecaprenyl phosphate  (cytosol)
   Genes: 478749.5.peg.1139 or 478749.5.peg.2110

11. phospho-N-acetylmuramoyl-pentapeptide-transferase (gamma-glutamate), EC 2.7.8.13
   UDP-N-acetylmuramoyl-L-alanyl-gamma-D-glutamyl-L-lysyl-D-alanyl-D-alanine + Undecaprenyl phosphate -> Undecaprenyl-diphospho-N-acetylmuramoyl-L-alanyl-gamma-D-glutamyl-L-lysyl-D-alanyl-D-alanine + UMP  (cytosol)
   Genes: 478749.5.peg.2580

12. UDP-N-acetylglucosamine-N-acetylmuramyl-(pentapeptide)pyrophosphoryl-undecaprenol N-acetylglucosamine transferase, EC 2.4.1.227
   Undecaprenyl-diphospho-N-acetylmuramoyl-L-alanyl-gamma-D-glutamyl-L-lysyl-D-alanyl-D-alanine + UDP-N-acetyl-alpha-D-glucosamine(2-) -> H+ + Undecaprenyl-diphospho-N-acetylmuramoyl-(N-acetylglucosamine)-L-alanyl-gamma-D-glutamyl-L-lysyl-D-alanyl-D-alanine + UDP  (cytosol)
   Genes: 478749.5.peg.2913

13. glutamine synthetase (uaaGgla), EC 6.3.1.2, 6.3.5.-
   ATP + Ammonium + Undecaprenyl-diphospho-N-acetylmuramoyl-(N-acetylglucosamine)-L-alanyl-gamma-D-glutamyl-L-lysyl-D-alanyl-D-alanine -> ADP + H+ + phosphate + Undecaprenyl-diphospho-N-acetylmuramoyl-(N-acetylglucosamine)-L-alanyl-D-isoglutaminyl-L-lysyl-D-alanyl-D-alanine  (cytosol)
   Genes: 478749.5.peg.2846

14. Minor teichoic acid synthesis (n=30)
   H2O + 30 UDP-N-acetyl-D-galactosamine(2-) + 30 UDPglucose <-> minor teichoic acid (acetylgalactosamine glucose phosphate, n=30) + 30 UDP + 30 UMP  (cytosol)

15. Teichoic acid D-alanine substituted export
   Peptidoglycan polymer (n-1 subunits) + Prenol-45n teichoic acid-alanine substituted <-> glycerol teichoic acid (n=45), linked, D-ala substituted + Undecaprenyl phosphate  (cytosol)
   Genes: (478749.5.peg.2125 and 478749.5.peg.2200 and 478749.5.peg.2929) or (478749.5.peg.2199 and 478749.5.peg.2200)

16. Teichoic acid glucose substituted export
   Peptidoglycan polymer (n-1 subunits) + Prenol-45n teichoic acid-glucose substituted <-> glycerol teichoic acid (n=45), linked, glucose substituted + Undecaprenyl phosphate  (cytosol)
   Genes: (478749.5.peg.2125 and 478749.5.peg.2200 and 478749.5.peg.2929) or (478749.5.peg.2199 and 478749.5.peg.2200)

17. Teichoic acid unsubstituted export
   Peptidoglycan polymer (n-1 subunits) + Prenol-45n teichoic acid <-> glycerol teichoic acid (n=45), linked, unsubstituted + Undecaprenyl phosphate  (cytosol)
   Genes: (478749.5.peg.2125 and 478749.5.peg.2200 and 478749.5.peg.2929) or (478749.5.peg.2199 and 478749.5.peg.2200)

18. Ethanolamine ammonia-lyase, EC 4.3.1.7
   Ethanolamine -> acetaldehyde + Ammonium  (cytosol)
   Genes: 478749.5.peg.1935 and 478749.5.peg.1936

19. glucosamine-1-phosphate N-acetyltransferase, EC 2.3.1.157, 2.3.1.4
   Acetyl-CoA + D-Glucosamine 1-phosphate -> N-Acetyl-D-glucosamine 1-phosphate + CoA + H+  (cytosol)
   Genes: 478749.5.peg.1772

20. glutamine synthetase (uaaAgld), EC 6.3.1.2
   ATP + Ammonium + Undecaprenyl-diphospho-N-acetylmuramoyl-(N-acetylglucosamine)-L-alanyl-D-glutamyl-L-lysyl-D-alanyl-D-alanine -> ADP + H+ + phosphate + Undecaprenyl-diphospho-N-acetylmuramoyl-(N-acetylglucosamine)-L-alanyl-D-glutaminyl-L-lysyl-D-alanyl-D-alanine  (cytosol)
   Genes: 478749.5.peg.2846

21. Hexadecanoyl(palmitoyl)-glycerol-3-phosphate O-acyltransferase
   Glycerol 3-phosphate + fa6coa,Iso-C16:0 CoA Isohexadecanoyl-CoA <-> 1-hexadecanoyl-sn-glycerol 3-phosphate + CoA  (cytosol)
   Genes: 478749.5.peg.1210 and 478749.5.peg.1233

22. phosphoglucosamine mutase, EC 5.4.2.10
   D-Glucosamine 1-phosphate <-> D-Glucosamine 6-phosphate  (cytosol)
   Genes: 478749.5.peg.4184

23. Stearoyl-glycerol-3-phosphate O-acyltransferase
   Glycerol 3-phosphate + Stearoyl-CoA (n-C18:0CoA) -> 1-octadecanoyl-sn-glycerol 3-phosphate + CoA  (cytosol)
   Genes: 478749.5.peg.1210 and 478749.5.peg.1233

24. Tetradecanoyl-CoA(myristoyl)-glycerol-3-phosphate O-acyltransferase
   Glycerol 3-phosphate + Tetradecanoyl-CoA (n-C14:0CoA) <-> 1-tetradecanoyl-sn-glycerol 3-phosphate + CoA  (cytosol)
   Genes: 478749.5.peg.1210 and 478749.5.peg.1233

25. DTDP-4-Dehydrorhamnose 3, 5-Epimerase, EC 5.1.3.13
   dTDP-4-dehydro-6-deoxy-alpha-D-glucose(2-) -> dTDP-4-dehydro-6-deoxy-L-mannose(2-)  (cytosol)
   Genes: 478749.5.peg.2201

26. UDP-N-acetylenolpyruvoylglucosamine reductase, EC 1.3.1.98
   H+ + NADPH + UDP-N-acetyl-3-O-(1-carboxyvinyl)-D-glucosamine -> NADP+ + UDP-N-acetylmuramate  (cytosol)
   Genes: 478749.5.peg.2652

27. Undecaprenyl diphosphate synthase, EC 2.5.1, 2.5.1.31, 2.5.1.
   Farnesyl diphosphate + 8 Isopentenyl diphosphate -> 8 Diphosphate + Undecaprenyl diphosphate  (cytosol)